Pathway: Metabolic pathways - Anabaena cylindrica (part 6 of 6)
KEGG pathway acy01100
Organism: Anabaena cylindrica (Prokaryotes > Bacteria > Cyanobacteriota > Anabaena)
Genes are placed on KEGG's reference pathway by orthology. The organism may not use every step.

[Further reactions]
  S-(Hydroxymethyl)glutathione <=> S-Formylglutathione. S-(Hydroxymethyl)glutathione + NAD+ <=> S-Formylglutathione + NADH + H+ (R06983, EC 1.1.1.284). Catalysed by S-(hydroxymethyl)glutathione dehydrogenase / alcohol dehydrogenase: Anacy_1466.
  S-Formylglutathione <=> Formate. S-Formylglutathione + H2O <=> Formate + Glutathione (R00527, EC 3.1.2.12). Catalysed by S-formylglutathione hydrolase: Anacy_1463.
  Molybdoenzyme molybdenum cofactor <=> Guanylyl molybdenum cofactor. Molybdoenzyme molybdenum cofactor + GTP <=> Guanylyl molybdenum cofactor + Diphosphate (R11581, EC 2.7.7.77). Catalysed by molybdenum cofactor guanylyltransferase: Anacy_2939.
  Dopamine <=> 3,4-Dihydroxyphenylacetaldehyde. Dopamine + H2O + Oxygen <=> 3,4-Dihydroxyphenylacetaldehyde + Ammonia + Hydrogen peroxide (R04300, EC 1.4.3.21). Catalysed by primary-amine oxidase: Anacy_5055.
  5-Oxoproline <=> L-Glutamate. ATP + 5-Oxoproline + 2 H2O <=> ADP + Orthophosphate + L-Glutamate (R00251, EC 3.5.2.9). Catalysed by 5-oxoprolinase (ATP-hydrolysing): Anacy_1717.
  Propanoate <=> Propanoyl phosphate. ATP + Propanoate <=> ADP + Propanoyl phosphate (R01353, EC 2.7.2.1). Catalysed by acetate kinase: Anacy_2088.
  myo-Inositol 4-phosphate <=> myo-Inositol. myo-Inositol 4-phosphate + H2O <=> myo-Inositol + Orthophosphate (R01186, EC 3.1.3.25). Catalysed by myo-inositol-1(or 4)-monophosphatase: Anacy_0369, Anacy_4891.
  Glycerone <=> Glycerone phosphate. Phosphoenolpyruvate + Glycerone <=> Pyruvate + Glycerone phosphate (R01012, EC 2.7.1.121). Catalysed by phosphoenolpyruvate---glycerone phosphotransferase subunit DhaK: Anacy_5625; phosphoenolpyruvate---glycerone phosphotransferase subunit DhaL: Anacy_5624.
  4-Aminobutyraldehyde <=> 4-Aminobutanoate. 4-Aminobutyraldehyde + NADP+ + H2O <=> 4-Aminobutanoate + NADPH + H+ (R01986, EC 1.2.1.3). Catalysed by aldehyde dehydrogenase (NAD+): Anacy_5572.
  4-Aminobutyraldehyde <=> 4-Aminobutanoate. 4-Aminobutyraldehyde + NAD+ + H2O <=> 4-Aminobutanoate + NADH + H+ (R02549, EC 1.2.1.3). Catalysed by aldehyde dehydrogenase (NAD+): Anacy_5572.
  N-Methylputrescine <=> 1-Methylpyrrolinium. N-Methylputrescine + Oxygen + H+ <=> 1-Methylpyrrolinium + Hydrogen peroxide + Ammonia (R04027, EC 1.4.3.21). Catalysed by primary-amine oxidase: Anacy_5055.
  3,4-Dihydroxymandelaldehyde <=> 3,4-Dihydroxyphenylethyleneglycol. 3,4-Dihydroxyphenylethyleneglycol + NAD+ <=> 3,4-Dihydroxymandelaldehyde + NADH + H+ (R04880, EC 1.1.1.1). Catalysed by S-(hydroxymethyl)glutathione dehydrogenase / alcohol dehydrogenase: Anacy_1466.
  Creatinine <=> Creatine. Creatinine + H2O <=> Creatine (R01884, EC 3.5.2.10). Catalysed by creatinine amidohydrolase: Anacy_5140.
  Creatinine <=> N-Methylhydantoin. Creatinine + H2O <=> N-Methylhydantoin + Ammonia (R02922, EC 3.5.4.21). Catalysed by cytosine/creatinine deaminase: Anacy_1133.
  N-Methylhydantoin <=> N-Carbamoylsarcosine. ATP + N-Methylhydantoin + 2 H2O <=> ADP + Orthophosphate + N-Carbamoylsarcosine (R03187, EC 3.5.2.14). Catalysed by N-methylhydantoinase B: Anacy_1715.
  L-Glutamate 5-semialdehyde <=> L-Glutamate. L-Glutamate 5-semialdehyde + NAD+ + H2O <=> L-Glutamate + NADH + H+ (R00245, EC 1.2.1.88). Catalysed by RHH-type transcriptional regulator, proline utilization regulon repressor / proline dehydrogenase / delta 1-pyrroline-5-carboxylate dehydrogenase: Anacy_1944.
  3'-Phosphoadenylyl sulfate <=> Adenylyl sulfate. 3'-Phosphoadenylyl sulfate + H2O <=> Adenylyl sulfate + Orthophosphate (R00508, EC 3.1.3.7). Catalysed by 3'(2'), 5'-bisphosphate nucleotidase: Anacy_2423.
  UDP-L-arabinose <=> UDP-L-arabinofuranose (R09009, EC 5.4.99.9). Catalysed by UDP-galactopyranose mutase: Anacy_1936, Anacy_4905.
  sn-Glycerol 3-phosphate <=> Glycerone phosphate. sn-Glycerol 3-phosphate + NAD+ <=> Glycerone phosphate + NADH + H+ (R00842, EC 1.1.1.94). Catalysed by glycerol-3-phosphate dehydrogenase (NAD(P)+): Anacy_2896.
  sn-Glycerol 3-phosphate <=> Glycerone phosphate. sn-Glycerol 3-phosphate + NADP+ <=> Glycerone phosphate + NADPH + H+ (R00844, EC 1.1.1.94). Catalysed by glycerol-3-phosphate dehydrogenase (NAD(P)+): Anacy_2896.
  sn-Glycerol 3-phosphate <=> Glycerol. ATP + Glycerol <=> ADP + sn-Glycerol 3-phosphate (R00847, EC 2.7.1.30). Catalysed by glycerol kinase: Anacy_5720.
  sn-Glycerol 3-phosphate <=> 1-Acyl-sn-glycerol 3-phosphate. Acyl phosphate + sn-Glycerol 3-phosphate <=> 1-Acyl-sn-glycerol 3-phosphate + Orthophosphate (R12241, EC 2.3.1.275). Catalysed by acyl phosphate:glycerol-3-phosphate acyltransferase: Anacy_4929.
  1,2-Diacyl-sn-glycerol <=> Phosphatidate. ATP + 1,2-Diacyl-sn-glycerol <=> ADP + Phosphatidate (R02240, EC 2.7.1.107). Catalysed by diacylglycerol kinase (ATP): Anacy_4671.
  1,2-Diacyl-sn-glycerol <=> 3-D-Glucosyl-1,2-diacylglycerol. UDP-glucose + 1,2-Diacyl-sn-glycerol <=> UDP + 3-D-Glucosyl-1,2-diacylglycerol (R02689, EC 2.4.1.336). Catalysed by 1,2-diacylglycerol 3-beta-glucosyltransferase: Anacy_3548.
  3-D-Glucosyl-1,2-diacylglycerol <=> 1,2-Diacyl-3-beta-D-galactosyl-sn-glycerol (R11080, EC 5.1.3.34). Catalysed by monoglucosyldiacylglycerol epimerase: Anacy_0159.
  N-Acetyl-D-glucosamine 6-phosphate <=> D-Glucosamine 6-phosphate. N-Acetyl-D-glucosamine 6-phosphate + H2O <=> D-Glucosamine 6-phosphate + Acetate (R02059, EC 3.5.1.25). Catalysed by N-acetylglucosamine-6-phosphate deacetylase: Anacy_4438.
  N-Acetyl-D-glucosamine 6-phosphate <=> N-Acetyl-D-mannosamine 6-phosphate (R02087, EC 5.1.3.9). Catalysed by N-acylglucosamine-6-phosphate 2-epimerase: Anacy_2890.
  N-Acetyl-D-glucosamine 6-phosphate <=> N-Acetylmuramic acid 6-phosphate. (R)-Lactate + N-Acetyl-D-glucosamine 6-phosphate <=> N-Acetylmuramic acid 6-phosphate + H2O (R08555, EC 4.2.1.126). Catalysed by N-acetylmuramic acid 6-phosphate etherase: Anacy_4388.
  3-(Methylthio)propanoate <=> 1,2-Dihydroxy-5-(methylthio)pent-1-en-3-one. 1,2-Dihydroxy-5-(methylthio)pent-1-en-3-one + Oxygen <=> 3-(Methylthio)propanoate + Formate + CO (R07363, EC 1.13.11.53). Catalysed by 1,2-dihydroxy-3-keto-5-methylthiopentene dioxygenase: Anacy_1126.
  1-Aminocyclopropane-1-carboxylate <=> 2-Oxobutanoate. 1-Aminocyclopropane-1-carboxylate + H2O <=> 2-Oxobutanoate + Ammonia (R00997, EC 3.5.99.7). Catalysed by 1-aminocyclopropane-1-carboxylate deaminase: Anacy_3005.
  Phytic acid <=> D-myo-Inositol 1,2,4,5,6-pentakisphosphate. Phytic acid + H2O <=> D-myo-Inositol 1,2,4,5,6-pentakisphosphate + Orthophosphate (R03371, EC 3.1.3.8). Catalysed by 3-phytase: Anacy_4976, Anacy_4977.
  CDP-diacylglycerol <=> Phosphatidylglycerophosphate. CDP-diacylglycerol + sn-Glycerol 3-phosphate <=> CMP + Phosphatidylglycerophosphate (R01801, EC 2.7.8.5). Catalysed by CDP-diacylglycerol---glycerol-3-phosphate 3-phosphatidyltransferase: Anacy_1611.
  D-Glucose 6-phosphate <=> D-Glucose. ATP + D-Glucose <=> ADP + D-Glucose 6-phosphate (R00299, EC 2.7.1.2). Catalysed by glucokinase: Anacy_1473; glucokinase: Anacy_1108, Anacy_1455.
  D-Glucose 6-phosphate <=> D-Fructose 6-phosphate (R00771, EC 5.3.1.9). Catalysed by glucose-6-phosphate isomerase: Anacy_2440.
  Cys-Gly <=> Glycine + L-Cysteine. Cys-Gly + H2O <=> L-Cysteine + Glycine (R00899, EC 3.4.11.1, 3.4.11.2). Catalysed by leucyl aminopeptidase: Anacy_5177; aminopeptidase N: Anacy_3435.
  Glutathione <=> R-S-Glutathione. RX + Glutathione <=> Halide + R-S-Glutathione (R03522, EC 2.5.1.18). Catalysed by glutathione S-transferase: Anacy_0448, Anacy_1312, Anacy_1386, Anacy_3007, Anacy_3105, Anacy_3542, Anacy_4415, Anacy_4738, Anacy_5416.
  R-S-Cysteinylglycine <=> S-Substituted L-cysteine. R-S-Cysteinylglycine + H2O <=> S-Substituted L-cysteine + Glycine (R04951, EC 3.4.11.1, 3.4.11.2). Catalysed by leucyl aminopeptidase: Anacy_5177; aminopeptidase N: Anacy_3435.
  Glutathione disulfide <=> Glutathione. 2 Glutathione + NADP+ <=> Glutathione disulfide + NADPH + H+ (R00115, EC 1.8.1.7). Catalysed by glutathione reductase (NADPH): Anacy_5317.
  Peptide <=> L-Proline. Peptide + H2O <=> L-Proline + Peptide (R00135, EC 3.4.11.5). Catalysed by proline iminopeptidase: Anacy_1159, Anacy_3723.
  4-Hydroxy-2-oxoglutarate <=> Glyoxylate. 4-Hydroxy-2-oxoglutarate <=> Pyruvate + Glyoxylate (R00470, EC 4.1.3.42). Catalysed by 2-dehydro-3-deoxyphosphogluconate aldolase / (4S)-4-hydroxy-2-oxoglutarate aldolase: Anacy_0184.
  L-Asparagine <=> L-Aspartate. L-Asparagine + H2O <=> L-Aspartate + Ammonia (R00485, EC 3.5.1.1). Catalysed by L-asparaginase: Anacy_4044; L-asparaginase / beta-aspartyl-peptidase: Anacy_5537.
  L-Asparagine <=> L-Aspartate. ATP + L-Aspartate + L-Glutamine + H2O <=> AMP + Diphosphate + L-Asparagine + L-Glutamate (R00578, EC 6.3.5.4). Catalysed by asparagine synthase (glutamine-hydrolysing): Anacy_1906, Anacy_1910.
  ITP <=> IMP. ITP + H2O <=> IMP + Diphosphate (R00720, EC 3.6.1.66). Catalysed by XTP/dITP diphosphohydrolase: Anacy_4512.
  ITP <=> IDP. ATP + IDP <=> ADP + ITP (R00722, EC 2.7.4.6). Catalysed by nucleoside-diphosphate kinase: Anacy_2960.
  Ethanol <=> Acetaldehyde. Ethanol + NAD+ <=> Acetaldehyde + NADH + H+ (R00754, EC 1.1.1.1). Catalysed by S-(hydroxymethyl)glutathione dehydrogenase / alcohol dehydrogenase: Anacy_1466.
  Sucrose 6'-phosphate <=> UDP-glucose. UDP-glucose + D-Fructose 6-phosphate <=> UDP + Sucrose 6'-phosphate (R00766, EC 2.4.1.14). Catalysed by sucrose-phosphate synthase: Anacy_5147.
  D-Sorbitol <=> D-Fructose. D-Sorbitol + NAD+ <=> D-Fructose + NADH + H+ (R00875, EC 1.1.1.14). Catalysed by L-iditol 2-dehydrogenase: Anacy_0250, Anacy_2584.
  Dolichyl phosphate D-mannose <=> GDP-mannose + Dolichyl phosphate. GDP-mannose + Dolichyl phosphate <=> GDP + Dolichyl phosphate D-mannose (R01009, EC 2.4.1.83). Catalysed by dolichol-phosphate mannosyltransferase: Anacy_2776, Anacy_3646.
  D-Ribose <=> D-Ribose 5-phosphate. ATP + D-Ribose <=> ADP + D-Ribose 5-phosphate (R01051, EC 2.7.1.15). Catalysed by ribokinase: Anacy_1130.
  ADP-ribose <=> D-Ribose 5-phosphate. ADP-ribose + H2O <=> AMP + D-Ribose 5-phosphate (R01054, EC 3.6.1.13, 3.6.1.-). Catalysed by ADP-ribose diphosphatase: Anacy_1135, Anacy_4383, Anacy_4890, Anacy_6115.
  Acyl-[acyl-carrier protein] <=> trans-2,3-Dehydroacyl-[acyl-carrier protein]. Acyl-[acyl-carrier protein] + NADP+ <=> trans-2,3-Dehydroacyl-[acyl-carrier protein] + NADPH + H+ (R01404, EC 1.3.1.10). Catalysed by enoyl-[acyl-carrier protein] reductase I: Anacy_2573.
  5-Methylcytosine <=> Thymine. 5-Methylcytosine + H2O <=> Thymine + Ammonia (R01411, EC 3.5.4.1). Catalysed by cytosine/creatinine deaminase: Anacy_1133.
  Cob(I)alamin <=> Cobamide coenzyme. ATP + Cob(I)alamin <=> Triphosphate + Cobamide coenzyme (R01492, EC 2.5.1.17). Catalysed by cob(I)alamin adenosyltransferase: Anacy_2298; cob(I)alamin adenosyltransferase: Anacy_0461, Anacy_4505.
  Deoxycytidine <=> dCMP. dCMP + H2O <=> Deoxycytidine + Orthophosphate (R01664, EC 3.1.3.5). Catalysed by 5'/3'-nucleotidase: Anacy_0802, Anacy_5116.
  Pyridoxal <=> Pyridoxine. Pyridoxine + NADP+ <=> Pyridoxal + NADPH + H+ (R01708, EC 1.1.1.65). Catalysed by pyridoxine 4-dehydrogenase: Anacy_0943.
  Pyridoxal <=> Pyridoxamine. Pyridoxamine + H2O + Oxygen <=> Pyridoxal + Ammonia + Hydrogen peroxide (R01710, EC 1.4.3.5). Catalysed by pyridoxamine 5'-phosphate oxidase: Anacy_1010, Anacy_2955.
  Pyridoxal <=> Pyridoxine. Pyridoxine + Oxygen <=> Pyridoxal + Hydrogen peroxide (R01711, EC 1.4.3.5). Catalysed by pyridoxamine 5'-phosphate oxidase: Anacy_1010, Anacy_2955.
  (R)-S-Lactoylglutathione <=> (R)-Lactate. (R)-S-Lactoylglutathione + H2O <=> Glutathione + (R)-Lactate (R01736, EC 3.1.2.6). Catalysed by hydroxyacylglutathione hydrolase: Anacy_3424.
  Imidazole-4-acetaldehyde <=> Imidazole-4-acetate. Imidazole-4-acetaldehyde + NAD+ + H2O <=> Imidazole-4-acetate + NADH + H+ (R04065, EC 1.2.1.3). Catalysed by aldehyde dehydrogenase (NAD+): Anacy_5572.
  Nicotinamide-beta-riboside <=> Nicotinamide D-ribonucleotide. Nicotinamide D-ribonucleotide + H2O <=> Nicotinamide-beta-riboside + Orthophosphate (R02323, EC 3.1.3.5). Catalysed by 5'/3'-nucleotidase: Anacy_0802, Anacy_5116.
  Nicotinamide D-ribonucleotide <=> NAD+. ATP + Nicotinamide D-ribonucleotide <=> Diphosphate + NAD+ (R00137, EC 2.7.7.1, 2.7.7.18). Catalysed by nicotinate-nucleotide adenylyltransferase: Anacy_0264, Anacy_1670; HTH-type transcriptional regulator, transcriptional repressor of NAD biosynthesis genes: Anacy_0054.
  Nicotinamide-beta-riboside <=> Nicotinamide D-ribonucleotide. ATP + Nicotinamide-beta-riboside <=> ADP + Nicotinamide D-ribonucleotide (R02324, EC 2.7.1.22). Catalysed by HTH-type transcriptional regulator, transcriptional repressor of NAD biosynthesis genes: Anacy_0054.
  Bilirubin <=> Biliverdin. Bilirubin + NAD+ <=> Biliverdin + NADH + H+ (R02391, EC 1.3.1.24). Catalysed by biliverdin reductase: Anacy_0624.
  Bilirubin <=> Biliverdin. Bilirubin + NADP+ <=> Biliverdin + NADPH + H+ (R02393, EC 1.3.1.24). Catalysed by biliverdin reductase: Anacy_0624.
  Deoxyuridine <=> dUMP. dUMP + H2O <=> Deoxyuridine + Orthophosphate (R02102, EC 3.1.3.5). Catalysed by 5'/3'-nucleotidase: Anacy_0802, Anacy_5116.
  (R)-S-Lactoylglutathione <=> Methylglyoxal. (R)-S-Lactoylglutathione <=> Glutathione + Methylglyoxal (R02530, EC 4.4.1.5). Catalysed by lactoylglutathione lyase: Anacy_2762.
  beta-D-Fructose 6-phosphate <=> alpha-D-Glucose 6-phosphate. alpha-D-Glucose 6-phosphate <=> beta-D-Fructose 6-phosphate (R02740, EC 5.3.1.9). Catalysed by glucose-6-phosphate isomerase: Anacy_2440.
  2-Deoxy-D-ribose 5-phosphate <=> D-Glyceraldehyde 3-phosphate. 2-Deoxy-D-ribose 5-phosphate <=> D-Glyceraldehyde 3-phosphate + Acetaldehyde (R01066, EC 4.1.2.4). Catalysed by deoxyribose-phosphate aldolase: Anacy_3907.
  2-Deoxy-D-ribose 5-phosphate <=> Deoxyribose. 2-Deoxy-D-ribose 5-phosphate + ADP <=> Deoxyribose + ATP (R02750, EC 2.7.1.15). Catalysed by ribokinase: Anacy_1130.
  3-Oxoacyl-[acyl-carrier protein] <=> (3R)-3-Hydroxyacyl-[acyl-carrier protein]. (3R)-3-Hydroxyacyl-[acyl-carrier protein] + NADP+ <=> 3-Oxoacyl-[acyl-carrier protein] + NADPH + H+ (R02767, EC 1.1.1.100). Catalysed by 3-oxoacyl-[acyl-carrier protein] reductase: Anacy_1150, Anacy_4756.
  (3R)-3-Hydroxyacyl-[acyl-carrier protein] <=> trans-2,3-Dehydroacyl-[acyl-carrier protein]. (3R)-3-Hydroxyacyl-[acyl-carrier protein] <=> trans-2,3-Dehydroacyl-[acyl-carrier protein] + H2O (R10208, EC 4.2.1.59). Catalysed by 3-hydroxyacyl-[acyl-carrier-protein] dehydratase: Anacy_3966.
  UDP-N-acetylmuramoyl-L-alanine <=> UDP-N-acetylmuramoyl-L-alanyl-D-glutamate. ATP + UDP-N-acetylmuramoyl-L-alanine + D-Glutamate <=> ADP + Orthophosphate + UDP-N-acetylmuramoyl-L-alanyl-D-glutamate (R02783, EC 6.3.2.9). Catalysed by UDP-N-acetylmuramoylalanine--D-glutamate ligase: Anacy_2275.
  UDP-N-acetylmuramoyl-L-alanyl-gamma-D-glutamyl-L-lysine <=> UDPMurNAc(oyl-L-Ala-D-gamma-Glu-L-Lys-D-Ala-D-Ala). ATP + UDP-N-acetylmuramoyl-L-alanyl-gamma-D-glutamyl-L-lysine + D-Alanyl-D-alanine <=> ADP + Orthophosphate + UDPMurNAc(oyl-L-Ala-D-gamma-Glu-L-Lys-D-Ala-D-Ala) (R04573, EC 6.3.2.10). Catalysed by UDP-N-acetylmuramoyl-tripeptide--D-alanyl-D-alanine ligase: Anacy_1953.
  UDPMurNAc(oyl-L-Ala-D-gamma-Glu-L-Lys-D-Ala-D-Ala) <=> MurAc(oyl-L-Ala-D-gamma-Glu-L-Lys-D-Ala-D-Ala)-diphospho-undecaprenol. UDPMurNAc(oyl-L-Ala-D-gamma-Glu-L-Lys-D-Ala-D-Ala) + di-trans,poly-cis-Undecaprenyl phosphate <=> UMP + MurAc(oyl-L-Ala-D-gamma-Glu-L-Lys-D-Ala-D-Ala)-diphospho-undecaprenol (R05629, EC 2.7.8.13). Catalysed by phospho-N-acetylmuramoyl-pentapeptide-transferase: Anacy_1582.
  MurAc(oyl-L-Ala-D-gamma-Glu-L-Lys-D-Ala-D-Ala)-diphospho-undecaprenol <=> Undecaprenyl-diphospho-N-acetylmuramoyl-(N-acetylglucosamine)-L-alanyl-gamma-D-glutamyl-L-lysyl-D-alanyl-D-alanine. MurAc(oyl-L-Ala-D-gamma-Glu-L-Lys-D-Ala-D-Ala)-diphospho-undecaprenol + UDP-N-acetyl-alpha-D-glucosamine <=> Undecaprenyl-diphospho-N-acetylmuramoyl-(N-acetylglucosamine)-L-alanyl-gamma-D-glutamyl-L-lysyl-D-alanyl-D-alanine + UDP (R05662, EC 2.4.1.227). Catalysed by UDP-N-acetylglucosamine--N-acetylmuramyl-(pentapeptide) pyrophosphoryl-undecaprenol N-acetylglucosamine transferase: Anacy_3725.
  Undecaprenyl-diphospho-N-acetylmuramoyl-(N-acetylglucosamine)-L-alanyl-gamma-D-glutamyl-L-lysyl-D-alanyl-D-alanine <=> Undecaprenyl-diphospho-N-acetylmuramoyl-(N-acetylglucosamine)-L-alanyl-D-isoglutaminyl-L-lysyl-D-alanyl-D-alanine. ATP + Undecaprenyl-diphospho-N-acetylmuramoyl-(N-acetylglucosamine)-L-alanyl-gamma-D-glutamyl-L-lysyl-D-alanyl-D-alanine + Ammonia <=> ADP + Orthophosphate + Undecaprenyl-diphospho-N-acetylmuramoyl-(N-acetylglucosamine)-L-alanyl-D-isoglutaminyl-L-lysyl-D-alanyl-D-alanine (R05030, EC 6.3.5.13). Catalysed by lipid II isoglutaminyl synthase (glutamine-hydrolysing): Anacy_4537; lipid II isoglutaminyl synthase (glutamine-hydrolysing): Anacy_5262.
  XTP <=> Xanthosine 5'-phosphate. XTP + H2O <=> Xanthosine 5'-phosphate + Diphosphate (R02720, EC 3.6.1.66). Catalysed by XTP/dITP diphosphohydrolase: Anacy_4512.
  Pantetheine <=> Pantetheine 4'-phosphate. ATP + Pantetheine <=> ADP + Pantetheine 4'-phosphate (R02971, EC 2.7.1.33). Catalysed by type III pantothenate kinase: Anacy_2634.
  N-Formyl-L-aspartate <=> L-Aspartate. N-Formyl-L-aspartate + H2O <=> Formate + L-Aspartate (R00526, EC 3.5.1.15). Catalysed by aspartoacylase: Anacy_0275.
  UDP-N-acetylmuramoyl-L-alanine <=> UDP-N-acetylmuramate. ATP + UDP-N-acetylmuramate + L-Alanine <=> ADP + Orthophosphate + UDP-N-acetylmuramoyl-L-alanine (R03193, EC 6.3.2.8). Catalysed by UDP-N-acetylmuramate--alanine ligase: Anacy_0262.
  4-Trimethylammoniobutanal <=> 4-Trimethylammoniobutanoate. 4-Trimethylammoniobutanal + NAD+ + H2O <=> 4-Trimethylammoniobutanoate + NADH + H+ (R03283, EC 1.2.1.3). Catalysed by aldehyde dehydrogenase (NAD+): Anacy_5572.
  3'-AMP <=> Adenosine. 3'-AMP + H2O <=> Adenosine + Orthophosphate (R01562, EC 3.1.3.6). Catalysed by 5'/3'-nucleotidase: Anacy_0802, Anacy_5116.
  3'-UMP <=> Uridine. 3'-UMP + H2O <=> Uridine + Orthophosphate (R01877, EC 3.1.3.6). Catalysed by 5'/3'-nucleotidase: Anacy_0802, Anacy_5116.
  Cyanate <=> Carbamate. Cyanate + H+ + HCO3- <=> CO2 + Carbamate (R03546, EC 4.2.1.104). Catalysed by cyanate lyase: Anacy_2168.
  Carbamate <=> Carbamoyl phosphate. ATP + Carbamate <=> ADP + Carbamoyl phosphate (R01395, EC 6.3.5.5). Catalysed by carbamoyl-phosphate synthase large subunit: Anacy_1444, Anacy_2690; carbamoyl-phosphate synthase small subunit: Anacy_3643.
  L-Selenocysteine <=> L-Alanine + Hydrogen selenide. L-Selenocysteine + Reduced acceptor <=> Hydrogen selenide + L-Alanine + Acceptor (R03599, EC 4.4.1.16). Catalysed by cysteine desulfurase / selenocysteine lyase: Anacy_1683.
  Aminoacetone <=> Methylglyoxal. Aminoacetone + H2O + Oxygen <=> Methylglyoxal + Ammonia + Hydrogen peroxide (R02529, EC 1.4.3.21). Catalysed by primary-amine oxidase: Anacy_5055.
  Phylloquinone <=> Phylloquinol. Phylloquinone + NADH + H+ <=> Phylloquinol + NAD+ (R03816, EC 1.6.5.2). Catalysed by NAD(P)H dehydrogenase (quinone): Anacy_2014.
  3'-CMP <=> Cytidine. 3'-CMP + H2O <=> Cytidine + Orthophosphate (R02370, EC 3.1.3.6). Catalysed by 5'/3'-nucleotidase: Anacy_0802, Anacy_5116.
  5-Hydroxyindoleacetaldehyde <=> 5-Hydroxyindoleacetate. 5-Hydroxyindoleacetaldehyde + NAD+ + H2O <=> 5-Hydroxyindoleacetate + H+ + NADH (R04903, EC 1.2.1.3). Catalysed by aldehyde dehydrogenase (NAD+): Anacy_5572.
  Selenohomocysteine <=> L-Selenomethionine. Selenohomocysteine + 5-Methyltetrahydropteroyltri-L-glutamate <=> L-Selenomethionine + Tetrahydropteroyltri-L-glutamate (R09365, EC 2.1.1.13). Catalysed by 5-methyltetrahydrofolate--homocysteine methyltransferase: Anacy_2683.
  L-Selenomethionine <=> Selenomethionyl-tRNA(Met). ATP + L-Selenomethionine + tRNA(Met) <=> AMP + Diphosphate + Selenomethionyl-tRNA(Met) (R04773, EC 6.1.1.10). Catalysed by methionyl-tRNA synthetase: Anacy_5173.
  Guanosine 3'-phosphate <=> Guanosine. Guanosine 3'-phosphate + H2O <=> Guanosine + Orthophosphate (R02148, EC 3.1.3.6). Catalysed by 5'/3'-nucleotidase: Anacy_0802, Anacy_5116.
  trans-3-Chloroacrylic acid <=> trans-3-Chloroallyl aldehyde. trans-3-Chloroallyl aldehyde + H2O <=> trans-3-Chloroacrylic acid + 2 H+ (R05237, EC 1.2.1.3). Catalysed by aldehyde dehydrogenase (NAD+): Anacy_5572.
  trans-3-Chloroallyl aldehyde <=> trans-3-Chloro-2-propene-1-ol. trans-3-Chloro-2-propene-1-ol + NAD+ <=> trans-3-Chloroallyl aldehyde + NADH + H+ (R05233, EC 1.1.1.1). Catalysed by S-(hydroxymethyl)glutathione dehydrogenase / alcohol dehydrogenase: Anacy_1466.
  cis-3-Chloroacrylic acid <=> cis-3-Chloroallyl aldehyde. cis-3-Chloroallyl aldehyde + H2O <=> cis-3-Chloroacrylic acid + 2 H+ (R05238, EC 1.2.1.3). Catalysed by aldehyde dehydrogenase (NAD+): Anacy_5572.
  cis-3-Chloroallyl aldehyde <=> cis-3-Chloro-2-propene-1-ol. cis-3-Chloro-2-propene-1-ol + NAD+ <=> cis-3-Chloroallyl aldehyde + NADH + H+ (R05234, EC 1.1.1.1). Catalysed by S-(hydroxymethyl)glutathione dehydrogenase / alcohol dehydrogenase: Anacy_1466.
  Chloroacetic acid <=> Chloroacetaldehyde. Chloroacetaldehyde + NAD+ + H2O <=> Chloroacetic acid + NADH + H+ (R05286, EC 1.2.1.3). Catalysed by aldehyde dehydrogenase (NAD+): Anacy_5572.
  cis-2-Chloro-4-carboxymethylenebut-2-en-1,4-olide <=> 2-Chloromaleylacetate. cis-2-Chloro-4-carboxymethylenebut-2-en-1,4-olide + H2O <=> 2-Chloromaleylacetate (R05511, EC 3.1.1.45). Catalysed by carboxymethylenebutenolidase: Anacy_1471, Anacy_5196.
  1-Carboxybiuret <=> Urea-1,3-dicarboxylate. 1-Carboxybiuret + H2O <=> Urea-1,3-dicarboxylate + Ammonia (R12333, EC 3.5.1.131). Catalysed by 1-carboxybiuret hydrolase: Anacy_4362.
  Cobalt-precorrin 3 <=> Cobalt-precorrin 4. Cobalt-precorrin 3 + S-Adenosyl-L-methionine <=> Cobalt-precorrin 4 + S-Adenosyl-L-homocysteine (R05809, EC 2.1.1.131). Catalysed by cobalt-precorrin 5A hydrolase / cobalt-factor III methyltransferase / precorrin-3B C17-methyltransferase: Anacy_5144.
  15(S)-HPETE <=> Arachidonate. Arachidonate + Oxygen <=> 15(S)-HPETE (R01593, EC 1.13.11.33). Catalysed by arachidonate 15-lipoxygenase: Anacy_2339, Anacy_5241.
  (R)-Lipoate <=> Lipoyl-AMP. ATP + (R)-Lipoate <=> Diphosphate + Lipoyl-AMP (R07770, EC 6.3.1.20). Catalysed by lipoate---protein ligase: Anacy_4495.
  4-Fluoromuconolactone <=> 2-Maleylacetate. 4-Fluoromuconolactone + H2O <=> 2-Maleylacetate + Hydrofluoric acid (R08121, EC 3.1.1.45). Catalysed by carboxymethylenebutenolidase: Anacy_1471, Anacy_5196.
  Chlorophyll b <=> Chlorophyllide b. Chlorophyllide b + Phytyl diphosphate <=> Chlorophyll b + Diphosphate (R09067, EC 2.5.1.62). Catalysed by chlorophyll/bacteriochlorophyll a synthase: Anacy_4897.
  L-Allothreonine <=> L-2-Amino-3-oxobutanoic acid. L-Allothreonine + NADP+ <=> L-2-Amino-3-oxobutanoic acid + NADPH + H+ (R10851, EC 1.1.1.381). Catalysed by 3-hydroxy acid dehydrogenase / malonic semialdehyde reductase: Anacy_3132.
  (S)-2-Aminobutanoate <=> 2-Oxobutanoate. (S)-2-Aminobutanoate + 2-Oxoglutarate <=> 2-Oxobutanoate + L-Glutamate (R10991, EC 2.6.1.42). Catalysed by branched-chain amino acid aminotransferase: Anacy_3718.
  gamma-L-Glutamyl-L-2-aminobutyrate <=> Ophthalmate. ATP + gamma-L-Glutamyl-L-2-aminobutyrate + Glycine <=> ADP + Orthophosphate + Ophthalmate (R10994, EC 6.3.2.3). Catalysed by glutathione synthase: Anacy_0121.
  (R)-Lipoate <=> Enzyme N6-(lipoyl)lysine. ATP + (R)-Lipoate + [Lipoyl-carrier protein]-L-lysine <=> Protein N6-(lipoyl)lysine + AMP + Diphosphate (R11143, EC 6.3.1.20). Catalysed by lipoate---protein ligase: Anacy_4495.
  Acyl-[acyl-carrier protein] <=> Acyl phosphate. Acyl-[acyl-carrier protein] + Orthophosphate <=> Acyl phosphate + Acyl-carrier protein (R12240, EC 2.3.1.274). Catalysed by phosphate acyltransferase: Anacy_5181.
  (R)-Lipoate <=> Lipoylprotein. ATP + (R)-Lipoate + Glycine cleavage system H <=> Lipoylprotein + AMP + Diphosphate (R12433, EC 6.3.1.20). Catalysed by lipoate---protein ligase: Anacy_4495.
  Dihydrolipoate <=> Dihydrolipoyl-AMP. ATP + Dihydrolipoate <=> Dihydrolipoyl-AMP + Diphosphate (R12434). Catalysed by lipoate---protein ligase: Anacy_4495.
  Acyl-[acyl-carrier protein] + Malonyl-[acyl-carrier protein] <=> 3-Oxoacyl-[acyl-carrier protein] + CO2 + Acyl-carrier protein (R02768, EC 2.3.1.179). Catalysed by 3-oxoacyl-[acyl-carrier-protein] synthase II: Anacy_1306, Anacy_2581, Anacy_4171.

[Other genes on the map]
  Anacy_1732: Phycocyanin [K02092]
  Anacy_1731: allophycocyanin, beta subunit [K02093]
  Anacy_1730: CpcD phycobilisome linker domain protein [K02094]
  Anacy_5564: Phycocyanin [K02095]
  Anacy_1733: Phycobilisome linker polypeptide [K02096]
  Anacy_0305: allophycocyanin, beta subunit [K02097]
  Anacy_1740: ATP synthase F0 subcomplex [K02108]
  Anacy_1742: ATP synthase F0 subcomplex B' subunit [K02109]
  Anacy_1743: ATP synthase subunit b [K02109]
  Anacy_1741: ATP synthase F0 subcomplex [K02110]
  Anacy_1745: ATP synthase F1 subcomplex alpha subunit [K02111; EC 7.1.2.2, 7.2.2.1]
  Anacy_0532: ATP synthase F1 subcomplex beta subunit [K02112; EC 7.1.2.2, 7.2.2.1]
  Anacy_1744: ATP synthase F1 subcomplex delta subunit [K02113]
  Anacy_0531: ATP synthase F1 subcomplex epsilon subunit [K02114]
  Anacy_1746: ATP synthase F1 subcomplex gamma subunit [K02115]
  Anacy_0080: cytochrome c oxidase, subunit I [K02274; EC 7.1.1.9]
  Anacy_4801: cytochrome c oxidase, subunit I [K02274; EC 7.1.1.9]
  Anacy_5412: cytochrome c oxidase subunit I [K02274; EC 7.1.1.9]
  Anacy_0079: cytochrome c oxidase, subunit II [K02275; EC 7.1.1.9]
  Anacy_4800: cytochrome c oxidase, subunit II [K02275; EC 7.1.1.9]
  Anacy_5413: cytochrome c oxidase subunit II [K02275; EC 7.1.1.9]
  Anacy_0081: Cytochrome-c oxidase [K02276; EC 7.1.1.9]
  Anacy_4802: Cytochrome-c oxidase [K02276; EC 7.1.1.9]
  Anacy_5411: Cytochrome-c oxidase [K02276; EC 7.1.1.9]
  Anacy_1897: phycocyanin, alpha subunit [K02284]
  Anacy_1896: phycocyanin, beta subunit [K02285]
  Anacy_1898: Phycobilisome linker polypeptide [K02286]
  Anacy_1899: CpcD phycobilisome linker domain protein [K02287]
  Anacy_1900: PBS lyase HEAT domain protein repeat-containing protein [K02288; EC 4.4.1.32]
  Anacy_1901: PBS lyase HEAT domain protein repeat-containing protein [K02289; EC 4.4.1.32]
  Anacy_1902: Phycobilisome linker polypeptide [K02290]
  Anacy_1903: Phycobilisome linker polypeptide [K02290]
  Anacy_1904: Phycobilisome linker polypeptide [K02290]
  Anacy_2028: Phycobilisome linker polypeptide [K02290]
  Anacy_3047: Glucosamine-6-phosphate deaminase [K02564; EC 3.5.99.6]
  Anacy_2032: Phycocyanin [K02628]
  Anacy_2033: Phycocyanin [K02629]
  Anacy_2031: Phycobilisome linker polypeptide [K02630]
  Anacy_2030: PBS lyase HEAT domain protein repeat-containing protein [K02631; EC 4.4.1.31]
  Anacy_2029: hypothetical protein [K02632; EC 4.4.1.31]
  Anacy_0766: Apocytochrome f [K02634]
  Anacy_0705: Cytochrome b6 [K02635]
  Anacy_0704: Cytochrome b6-f complex subunit 4 [K02637]
  Anacy_1863: Plastocyanin [K02638]
  Anacy_0367: ferredoxin (2Fe-2S) [K02639]
  Anacy_0623: ferredoxin (2Fe-2S) [K02639]
  Anacy_2226: ferredoxin (2Fe-2S) [K02639]
  Anacy_2396: ferredoxin (2Fe-2S) [K02639]
  Anacy_4298: ferredoxin (2Fe-2S) [K02639]
  Anacy_5331: Cytochrome b6-f complex subunit 5 [K02640]
  Anacy_2367: Ferredoxin--NADP(+) reductase [K02641; EC 1.18.1.2]
  Anacy_3354: cytochrome b6/f complex subunit PetL [K02642]
  Anacy_0353: PetM of cytochrome b6f complex subunit 7 [K02643]
  Anacy_3993: photosystem I protein PsaD [K02692]
  Anacy_1585: Photosystem I reaction center subunit IV [K02693]
  Anacy_0557: photosystem I reaction center protein PsaF subunit III [K02694]
  Anacy_0666: Photosystem I reaction center subunit PsaK [K02698]
  Anacy_3399: photosystem I reaction center subunit PsaK [K02698]
  Anacy_0559: Photosystem I reaction center subunit XI [K02699]
  Anacy_3537: Photosystem I reaction center subunit XII [K02700]
  Anacy_4821: photosystem one PsaX [K02702]
  Anacy_5028: photosystem II chlorophyll-binding protein CP47 [K02704]
  Anacy_1037: chlorophyll a/b binding light-harvesting protein [K02705]
  Anacy_1041: Photosystem I reaction center subunit XI [K02705]
  Anacy_1042: chlorophyll a/b binding light-harvesting protein [K02705]
  Anacy_2577: photosystem II 44 kDa subunit reaction center protein [K02705]
  Anacy_1982: Cytochrome b559 subunit alpha [K02707]
  Anacy_1983: Cytochrome b559 subunit beta [K02708]
  Anacy_2414: Photosystem II reaction center protein H [K02709]
  Anacy_2873: Photosystem II reaction center protein I [K02710]
  Anacy_1984: Photosystem II reaction center protein J [K02711]
  Anacy_4314: Photosystem II reaction center protein K [K02712]
  Anacy_4316: Photosystem II reaction center protein M [K02714]
  Anacy_0125: photosystem II manganese-stabilizing protein PsbO [K02716]
  Anacy_4490: photosystem II oxygen evolving complex protein PsbP [K02717]
  Anacy_5027: Photosystem II reaction center protein T [K02718]
  Anacy_4875: Photosystem II 12 kDa extrinsic protein [K02719]
  Anacy_1862: Cytochrome c-550 [K02720]
  Anacy_0402: Photosystem II reaction center X protein [K02722]
  Anacy_2064: Photosystem II protein Y [K02723]
  Anacy_4785: Photosystem II reaction center protein Z [K02724]
  Anacy_4735: Peptidoglycan glycosyltransferase [K03587; EC 3.4.16.4]
  Anacy_2773: PetN family protein [K03689]
  Anacy_2082: NADH dehydrogenase (ubiquinone) [K03885; EC 1.6.5.9]
  Anacy_2242: NADH dehydrogenase (ubiquinone) [K03885; EC 1.6.5.9]
  Anacy_0325: penicillin-binding protein, 1A family [K05366; EC 2.4.99.28, 3.4.16.4]
  Anacy_3027: penicillin-binding protein, 1A family [K05366; EC 2.4.99.28, 3.4.16.4]
  Anacy_4381: penicillin-binding protein, 1A family [K05366; EC 2.4.99.28, 3.4.16.4]
  Anacy_2329: penicillin-binding protein 1C [K05367; EC 2.4.99.28]
  Anacy_3181: peptidoglycan glycosyltransferase [K05515; EC 3.4.16.4]
  Anacy_2990: D-alanyl-D-alaninecarboxypeptidase/D-alanyl-D-al anine-endopeptidase [K07259; EC 3.4.16.4, 3.4.21.-]
  Anacy_3182: D-Ala-D-Ala carboxypeptidase [K07260; EC 3.4.17.14]
  Anacy_2797: photosystem II protein Psb27 [K08902]
  Anacy_1578: Photosystem II reaction center Psb28 protein [K08903]
  Anacy_0445: Cytochrome c6 [K08906]
  Anacy_0446: Cytochrome c6 [K08906]
  Anacy_1864: cytochrome c class I [K08906]
  Anacy_2980: cytochrome c class I [K08906]

[Modules complete in this genome]
  Lysine biosynthesis, DAP aminotransferase pathway, aspartate => lysine (M00527)
  Valine/isoleucine biosynthesis, pyruvate => valine / 2-oxobutanoate => isoleucine (M00019)
  Cysteine biosynthesis, serine => cysteine (M00021)
  Tryptophan biosynthesis, chorismate => tryptophan (M00023)
  Tetrahydrofolate biosynthesis, GTP => THF (M00126)
  C10-C20 isoprenoid biosynthesis, bacteria (M00364)
  Ornithine biosynthesis, glutamate => ornithine (M00028)
  De novo purine biosynthesis, PRPP + glutamine => IMP (M00048)
  Adenine ribonucleotide biosynthesis, IMP => ADP,ATP (M00049)
  Guanine ribonucleotide biosynthesis, IMP => GDP,GTP (M00050)
  Pyrimidine ribonucleotide biosynthesis, UMP => UDP/UTP,CDP/CTP (M00052)
  beta-Oxidation, acyl-CoA synthesis (M00086)
  NAD(P)H:quinone oxidoreductase, chloroplasts and cyanobacteria (M00145)
  Citrate cycle, first carbon oxidation, oxaloacetate => 2-oxoglutarate (M00010)
  Glycolysis, core module involving three-carbon compounds (M00002)
  PRPP biosynthesis, ribose-5P => PRPP (M00005)
  Pentose phosphate pathway, oxidative phase, glucose-6P => ribulose-5P (M00006)
  NAD biosynthesis, aspartate => quinolinate => NAD (M00115)
  Pantothenate biosynthesis, valine/L-aspartate => pantothenate (M00119)
  Pentose phosphate pathway, non-oxidative phase, fructose-6P => ribose-5P (M00007)
  Proline biosynthesis, glutamate => proline (M00015)
  Threonine biosynthesis, aspartate => homoserine => threonine (M00018)
  Coenzyme A biosynthesis, pantothenate => CoA (M00120)
  Heme biosynthesis, plants and bacteria, glutamate => heme (M00121)
  C5 isoprenoid biosynthesis, non-mevalonate pathway (M00096)
  Lycopene biosynthesis, geranylgeranyl-PP => lycopene (M00097)
  Acylglycerol degradation (M00098)
  Assimilatory sulfate reduction, sulfate => H2S (M00176)
  Cytochrome c oxidase, prokaryotes (M00155)
  Glycine cleavage system (M00621)
  UDP-Gal biosynthesis, Gal => UDP-Gal (M00554)
  Trehalose biosynthesis, D-glucose-1P => trehalose (M00565)
  Isoleucine biosynthesis, threonine => 2-oxobutanoate => isoleucine (M00570)
  F-type ATPase, prokaryotes and chloroplasts (M00157)
  Cytochrome b6f complex (M00162)
  Leucine biosynthesis, 2-oxoisovalerate => 2-oxoisocaproate (M00432)
  Fatty acid biosynthesis, elongation (M00083)
  Photosystem II (M00161)
  Pyruvate oxidation, pyruvate => acetyl-CoA (M00307)
  Photosystem I (M00163)
  Nitrogen fixation, nitrogen => ammonia (M00175)
  Arginine biosynthesis, ornithine => arginine (M00844)
  Glycogen biosynthesis, glucose-1P => glycogen/starch (M00854)
  Lipoic acid biosynthesis, plants and bacteria, octanoyl-ACP => dihydrolipoyl-E2/H (M00881)
  Molybdenum cofactor biosynthesis, GTP => molybdenum cofactor (M00880)
  Proline degradation, proline => glutamate (M00970)
  Phylloquinone biosynthesis, chorismate (+ phytyl-PP) => phylloquinol (M00932)
  UDP-GlcNAc biosynthesis, prokaryotes, Fru-6P => UDP-GlcNAc (M00909)
  Biotin biosynthesis, BioU pathway, pimeloyl-ACP/CoA => biotin (M00950)
  UDP-MurNAc biosynthesis, Fru-6P => UDP-MurNAc (M00995)
  GDP-L-Fuc biosynthesis, GDP-Man => GDP-L-Fuc (M01016)
  PreQ1 biosynthesis, GTP => 7-Aminomethyl-7-deazaguanine (M00988)
  Ornithine-ammonia cycle (M00978)
  GDP-D-Rha4N biosynthesis, Fru-6P => GDP-D-Rha4N (M01006)
  UDP-Galf biosynthesis, UDP-Glc => UDP-Galf (M01004)
  Zeaxanthin biosynthesis, lycopene => beta-carotene => zeaxanthin (M01045)
  GDP-Man biosynthesis, Fru-6P => GDP-Man (M01000)
